Streptomycin biosynthesis in Parachlamydia acanthamoebae (strain UV7)
Subsystem of Path2Models BMID000000141806, a genome-scale metabolic model of Parachlamydia acanthamoebae (strain UV7). It holds 5 reactions and 7 genes.
The model assigns no subsystems; reactions are grouped by the KEGG pathway of their KEGG reaction, so a group may be only a fragment of its pathway. Arrows are two-way because the pipeline did not curate directions.

1. ATP:D-glucose 6-phosphotransferase, EC 2.7.1.1, 2.7.1.2
   H(+) + beta-D-glucose 6-phosphate(2-) + ADP <=> ATP + D-glucopyranose  (intracellular)
   Genes: PUV_14730
   KEGG R00299

2. 1D-myo-Inositol 3-phosphate phosphohydrolase, EC 3.1.3.25
   H2O + 1D-myo-inositol 3-phosphate(2-) <=> myo-inositol + phosphate  (intracellular)
   Genes: PUV_00090 or PUV_06380
   KEGG R01187

3. dTDP-4-dehydro-6-deoxy-D-glucose 3,5-epimerase, EC 5.1.3.13
   dTDP-4-dehydro-6-deoxy-L-mannose(2-) <=> dTDP-4-dehydro-6-deoxy-alpha-D-glucose  (intracellular)
   Genes: PUV_04660 or PUV_26310
   KEGG R06514

4. dTDPglucose 4,6-hydro-lyase, EC 4.2.1.46
   H2O + dTDP-4-dehydro-6-deoxy-alpha-D-glucose <=> dTDP-alpha-D-glucose  (intracellular)
   Genes: PUV_04640
   KEGG R06513

5. dTTP:alpha-D-glucose-1-phosphate thymidylyltransferase, EC 2.7.7.24, 2.7.7.33
   H(+) + diphosphate(3-) + dTDP-alpha-D-glucose <=> H(+) + dTTP(3-) + alpha-D-glucose 1-phosphate(2-)  (intracellular)
   Genes: PUV_04650
   KEGG R02328